C_beijerinckii_13821 (DriesClose/Validation-PaRMMoSaHN), a genome-scale metabolic model of an organism or community that the file does not name: subsystems with one or two reactions (part 1 of 5)

pyruvate fermentation to acetoin III
1. pyruvate:thiamin diphosphate acetaldehydetransferase (decarboxylating), EC 2.2.1.6, 4.1.3.18
   H+ + Pyruvate + TPP -> CO2 + 2-Hydroxyethyl-ThPP  (cytosol)
   Genes: (EGBHEG_04425 or EGBHEG_04925 or EGBHEG_05630 or EGBHEG_09930 or EGBHEG_23935) and EGBHEG_23960

acetaldehyde biosynthesis II
1. pyruvate:thiamin diphosphate acetaldehydetransferase (decarboxylating), EC 2.2.1.6, 4.1.3.18
   H+ + Pyruvate + TPP -> CO2 + 2-Hydroxyethyl-ThPP  (cytosol)
   Genes: (EGBHEG_04425 or EGBHEG_04925 or EGBHEG_05630 or EGBHEG_09930 or EGBHEG_23935) and EGBHEG_23960

pyruvate decarboxylation to acetyl CoA
1. pyruvate:thiamin diphosphate acetaldehydetransferase (decarboxylating), EC 2.2.1.6, 4.1.3.18
   H+ + Pyruvate + TPP -> CO2 + 2-Hydroxyethyl-ThPP  (cytosol)
   Genes: (EGBHEG_04425 or EGBHEG_04925 or EGBHEG_05630 or EGBHEG_09930 or EGBHEG_23935) and EGBHEG_23960

alkylnitronates degradation
1. 2-Nitropropane:oxygen 2-oxidoreductase, EC 1.13.12.16, 1.13.11.32
   O2 + 2 2-Nitropropane -> 2 H+ + 2 Nitrite + 2 Acetone  (cytosol)
   Genes: EGBHEG_18880 or EGBHEG_25185

lychnose and isolychnose biosynthesis
1. raffinose:raffinose 1F-alpha-D-galactosyltransferase, EC 2.4.1.166
   2 Melitose <-> Sucrose + 1F-alpha-D-Galactosylraffinose  (cytosol)
   Genes: EGBHEG_07990 or EGBHEG_18970
2. raffinose:raffinose 3F-alpha-D-galactosyltransferase, EC 2.4.1.166
   2 Melitose <-> Sucrose + 3F-alpha-D-Galactosylraffinose  (cytosol)
   Genes: EGBHEG_07990 or EGBHEG_18970

stellariose and mediose biosynthesis
1. raffinose:raffinose 1F-alpha-D-galactosyltransferase, EC 2.4.1.166
   2 Melitose <-> Sucrose + 1F-alpha-D-Galactosylraffinose  (cytosol)
   Genes: EGBHEG_07990 or EGBHEG_18970
2. raffinose:raffinose 3F-alpha-D-galactosyltransferase, EC 2.4.1.166
   2 Melitose <-> Sucrose + 3F-alpha-D-Galactosylraffinose  (cytosol)
   Genes: EGBHEG_07990 or EGBHEG_18970

dipyrromethane cofactor biosynthesis
1. porphobilinogen:(4-[2-carboxyethyl]-3-[carboxymethyl]pyrrol-2-yl)methyltransferase (hydrolysing), EC 2.5.1.61, 4.3.1.8
   H2O + 4 Porphobilinogen -> 4 NH3 + Hydroxymethylbilane  (cytosol)
   Genes: EGBHEG_20120

PWY2B4Q-9
1. ATP phosphohydrolase (protein-secreting), EC 7.1.2.2, 3.6.3.14
   H2O + ATP -> Phosphate + H+ + ADP  (cytosol)
   Genes: ((EGBHEG_10040 or EGBHEG_24765) and EGBHEG_24755) or EGBHEG_01105 or EGBHEG_01705 or EGBHEG_01710 or EGBHEG_01790 or EGBHEG_01925 or EGBHEG_01930 or EGBHEG_03140 or EGBHEG_05205 or EGBHEG_05210 or EGBHEG_05660 or EGBHEG_07195 or EGBHEG_07350 or EGBHEG_09485 or EGBHEG_10535 or EGBHEG_13500 or EGBHEG_13505 or EGBHEG_15055 or EGBHEG_15060 or EGBHEG_15100 or EGBHEG_15105 or EGBHEG_16305 or EGBHEG_16310 or EGBHEG_17855 or EGBHEG_18725 or EGBHEG_19315
2. ATP phosphohydrolase (lipopolysaccharide-exporting), EC 7.5.2.5, 3.6.3.39
   H2O [cytosol] + ATP [cytosol] + kdo2-lipid a [cytosol] -> Phosphate [cytosol] + H+ [cytosol] + ADP [cytosol] + kdo2-lipid a [extracellular space]
   Genes: EGBHEG_01710 or EGBHEG_01930 or EGBHEG_05210 or EGBHEG_15060 or EGBHEG_15105 or EGBHEG_18725

arsenate detoxification III (mycothiol)
1. ATP phosphohydrolase (protein-secreting), EC 7.1.2.2, 3.6.3.14
   H2O + ATP -> Phosphate + H+ + ADP  (cytosol)
   Genes: ((EGBHEG_10040 or EGBHEG_24765) and EGBHEG_24755) or EGBHEG_01105 or EGBHEG_01705 or EGBHEG_01710 or EGBHEG_01790 or EGBHEG_01925 or EGBHEG_01930 or EGBHEG_03140 or EGBHEG_05205 or EGBHEG_05210 or EGBHEG_05660 or EGBHEG_07195 or EGBHEG_07350 or EGBHEG_09485 or EGBHEG_10535 or EGBHEG_13500 or EGBHEG_13505 or EGBHEG_15055 or EGBHEG_15060 or EGBHEG_15100 or EGBHEG_15105 or EGBHEG_16305 or EGBHEG_16310 or EGBHEG_17855 or EGBHEG_18725 or EGBHEG_19315
2. ATP phosphohydrolase (ferric-ion-transporting), EC 3.6.3.30, 7.2.2.e
   H2O [cytosol] + ATP [cytosol] + fe3 [extracellular space] -> Phosphate [cytosol] + H+ [cytosol] + ADP [cytosol] + fe3 [cytosol]
   Genes: EGBHEG_01105 or EGBHEG_01790 or EGBHEG_02485 or EGBHEG_02510 or EGBHEG_03140 or EGBHEG_03425 or EGBHEG_05210 or EGBHEG_07090 or EGBHEG_10440 or EGBHEG_13055 or EGBHEG_13065 or EGBHEG_13335 or EGBHEG_15060 or EGBHEG_16675 or EGBHEG_17855 or EGBHEG_18725 or EGBHEG_25220

oleandomycin activation/inactivation
1. ATP phosphohydrolase (protein-secreting), EC 7.1.2.2, 3.6.3.14
   H2O + ATP -> Phosphate + H+ + ADP  (cytosol)
   Genes: ((EGBHEG_10040 or EGBHEG_24765) and EGBHEG_24755) or EGBHEG_01105 or EGBHEG_01705 or EGBHEG_01710 or EGBHEG_01790 or EGBHEG_01925 or EGBHEG_01930 or EGBHEG_03140 or EGBHEG_05205 or EGBHEG_05210 or EGBHEG_05660 or EGBHEG_07195 or EGBHEG_07350 or EGBHEG_09485 or EGBHEG_10535 or EGBHEG_13500 or EGBHEG_13505 or EGBHEG_15055 or EGBHEG_15060 or EGBHEG_15100 or EGBHEG_15105 or EGBHEG_16305 or EGBHEG_16310 or EGBHEG_17855 or EGBHEG_18725 or EGBHEG_19315
2. xenobiotic-transporting ATPase, EC 7.6.2.2, 3.6.3.44
   H2O [cytosol] + ATP [cytosol] + Puromycin [cytosol] -> Phosphate [cytosol] + H+ [cytosol] + ADP [cytosol] + Puromycin [extracellular space]
   Genes: EGBHEG_01705 or EGBHEG_01710 or EGBHEG_01925 or EGBHEG_01930 or EGBHEG_05205 or EGBHEG_05210 or EGBHEG_13500 or EGBHEG_13505 or EGBHEG_15055 or EGBHEG_15060 or EGBHEG_15100 or EGBHEG_15105 or EGBHEG_16305 or EGBHEG_16310 or EGBHEG_18725

arsenate detoxification II
1. ATP phosphohydrolase (protein-secreting), EC 7.1.2.2, 3.6.3.14
   H2O + ATP -> Phosphate + H+ + ADP  (cytosol)
   Genes: ((EGBHEG_10040 or EGBHEG_24765) and EGBHEG_24755) or EGBHEG_01105 or EGBHEG_01705 or EGBHEG_01710 or EGBHEG_01790 or EGBHEG_01925 or EGBHEG_01930 or EGBHEG_03140 or EGBHEG_05205 or EGBHEG_05210 or EGBHEG_05660 or EGBHEG_07195 or EGBHEG_07350 or EGBHEG_09485 or EGBHEG_10535 or EGBHEG_13500 or EGBHEG_13505 or EGBHEG_15055 or EGBHEG_15060 or EGBHEG_15100 or EGBHEG_15105 or EGBHEG_16305 or EGBHEG_16310 or EGBHEG_17855 or EGBHEG_18725 or EGBHEG_19315
2. ATP phosphohydrolase (ferric-ion-transporting), EC 3.6.3.30, 7.2.2.e
   H2O [cytosol] + ATP [cytosol] + fe3 [extracellular space] -> Phosphate [cytosol] + H+ [cytosol] + ADP [cytosol] + fe3 [cytosol]
   Genes: EGBHEG_01105 or EGBHEG_01790 or EGBHEG_02485 or EGBHEG_02510 or EGBHEG_03140 or EGBHEG_03425 or EGBHEG_05210 or EGBHEG_07090 or EGBHEG_10440 or EGBHEG_13055 or EGBHEG_13065 or EGBHEG_13335 or EGBHEG_15060 or EGBHEG_16675 or EGBHEG_17855 or EGBHEG_18725 or EGBHEG_25220

roxarsone degradation I
1. ATP phosphohydrolase (protein-secreting), EC 7.1.2.2, 3.6.3.14
   H2O + ATP -> Phosphate + H+ + ADP  (cytosol)
   Genes: ((EGBHEG_10040 or EGBHEG_24765) and EGBHEG_24755) or EGBHEG_01105 or EGBHEG_01705 or EGBHEG_01710 or EGBHEG_01790 or EGBHEG_01925 or EGBHEG_01930 or EGBHEG_03140 or EGBHEG_05205 or EGBHEG_05210 or EGBHEG_05660 or EGBHEG_07195 or EGBHEG_07350 or EGBHEG_09485 or EGBHEG_10535 or EGBHEG_13500 or EGBHEG_13505 or EGBHEG_15055 or EGBHEG_15060 or EGBHEG_15100 or EGBHEG_15105 or EGBHEG_16305 or EGBHEG_16310 or EGBHEG_17855 or EGBHEG_18725 or EGBHEG_19315
2. ATP phosphohydrolase (ferric-ion-transporting), EC 3.6.3.30, 7.2.2.e
   H2O [cytosol] + ATP [cytosol] + fe3 [extracellular space] -> Phosphate [cytosol] + H+ [cytosol] + ADP [cytosol] + fe3 [cytosol]
   Genes: EGBHEG_01105 or EGBHEG_01790 or EGBHEG_02485 or EGBHEG_02510 or EGBHEG_03140 or EGBHEG_03425 or EGBHEG_05210 or EGBHEG_07090 or EGBHEG_10440 or EGBHEG_13055 or EGBHEG_13065 or EGBHEG_13335 or EGBHEG_15060 or EGBHEG_16675 or EGBHEG_17855 or EGBHEG_18725 or EGBHEG_25220

PWY-8421
1. ATP phosphohydrolase (protein-secreting), EC 7.1.2.2, 3.6.3.14
   H2O + ATP -> Phosphate + H+ + ADP  (cytosol)
   Genes: ((EGBHEG_10040 or EGBHEG_24765) and EGBHEG_24755) or EGBHEG_01105 or EGBHEG_01705 or EGBHEG_01710 or EGBHEG_01790 or EGBHEG_01925 or EGBHEG_01930 or EGBHEG_03140 or EGBHEG_05205 or EGBHEG_05210 or EGBHEG_05660 or EGBHEG_07195 or EGBHEG_07350 or EGBHEG_09485 or EGBHEG_10535 or EGBHEG_13500 or EGBHEG_13505 or EGBHEG_15055 or EGBHEG_15060 or EGBHEG_15100 or EGBHEG_15105 or EGBHEG_16305 or EGBHEG_16310 or EGBHEG_17855 or EGBHEG_18725 or EGBHEG_19315
2. ATP phosphohydrolase (lipopolysaccharide-exporting), EC 7.5.2.5, 3.6.3.39
   H2O [cytosol] + ATP [cytosol] + kdo2-lipid a [cytosol] -> Phosphate [cytosol] + H+ [cytosol] + ADP [cytosol] + kdo2-lipid a [extracellular space]
   Genes: EGBHEG_01710 or EGBHEG_01930 or EGBHEG_05210 or EGBHEG_15060 or EGBHEG_15105 or EGBHEG_18725

PWY-8422
1. ATP phosphohydrolase (protein-secreting), EC 7.1.2.2, 3.6.3.14
   H2O + ATP -> Phosphate + H+ + ADP  (cytosol)
   Genes: ((EGBHEG_10040 or EGBHEG_24765) and EGBHEG_24755) or EGBHEG_01105 or EGBHEG_01705 or EGBHEG_01710 or EGBHEG_01790 or EGBHEG_01925 or EGBHEG_01930 or EGBHEG_03140 or EGBHEG_05205 or EGBHEG_05210 or EGBHEG_05660 or EGBHEG_07195 or EGBHEG_07350 or EGBHEG_09485 or EGBHEG_10535 or EGBHEG_13500 or EGBHEG_13505 or EGBHEG_15055 or EGBHEG_15060 or EGBHEG_15100 or EGBHEG_15105 or EGBHEG_16305 or EGBHEG_16310 or EGBHEG_17855 or EGBHEG_18725 or EGBHEG_19315
2. ATP phosphohydrolase (lipopolysaccharide-exporting), EC 7.5.2.5, 3.6.3.39
   H2O [cytosol] + ATP [cytosol] + kdo2-lipid a [cytosol] -> Phosphate [cytosol] + H+ [cytosol] + ADP [cytosol] + kdo2-lipid a [extracellular space]
   Genes: EGBHEG_01710 or EGBHEG_01930 or EGBHEG_05210 or EGBHEG_15060 or EGBHEG_15105 or EGBHEG_18725

PWY-8423
1. ATP phosphohydrolase (protein-secreting), EC 7.1.2.2, 3.6.3.14
   H2O + ATP -> Phosphate + H+ + ADP  (cytosol)
   Genes: ((EGBHEG_10040 or EGBHEG_24765) and EGBHEG_24755) or EGBHEG_01105 or EGBHEG_01705 or EGBHEG_01710 or EGBHEG_01790 or EGBHEG_01925 or EGBHEG_01930 or EGBHEG_03140 or EGBHEG_05205 or EGBHEG_05210 or EGBHEG_05660 or EGBHEG_07195 or EGBHEG_07350 or EGBHEG_09485 or EGBHEG_10535 or EGBHEG_13500 or EGBHEG_13505 or EGBHEG_15055 or EGBHEG_15060 or EGBHEG_15100 or EGBHEG_15105 or EGBHEG_16305 or EGBHEG_16310 or EGBHEG_17855 or EGBHEG_18725 or EGBHEG_19315
2. ATP phosphohydrolase (lipopolysaccharide-exporting), EC 7.5.2.5, 3.6.3.39
   H2O [cytosol] + ATP [cytosol] + kdo2-lipid a [cytosol] -> Phosphate [cytosol] + H+ [cytosol] + ADP [cytosol] + kdo2-lipid a [extracellular space]
   Genes: EGBHEG_01710 or EGBHEG_01930 or EGBHEG_05210 or EGBHEG_15060 or EGBHEG_15105 or EGBHEG_18725

PI-ABC-TRANS
1. ATP phosphohydrolase (protein-secreting), EC 7.1.2.2, 3.6.3.14
   H2O + ATP -> Phosphate + H+ + ADP  (cytosol)
   Genes: ((EGBHEG_10040 or EGBHEG_24765) and EGBHEG_24755) or EGBHEG_01105 or EGBHEG_01705 or EGBHEG_01710 or EGBHEG_01790 or EGBHEG_01925 or EGBHEG_01930 or EGBHEG_03140 or EGBHEG_05205 or EGBHEG_05210 or EGBHEG_05660 or EGBHEG_07195 or EGBHEG_07350 or EGBHEG_09485 or EGBHEG_10535 or EGBHEG_13500 or EGBHEG_13505 or EGBHEG_15055 or EGBHEG_15060 or EGBHEG_15100 or EGBHEG_15105 or EGBHEG_16305 or EGBHEG_16310 or EGBHEG_17855 or EGBHEG_18725 or EGBHEG_19315
2. phosphate-transporting ATPase, EC 3.6.3.27, 3.A.1.7.-, 7.3.2.1
   H2O [cytosol] + ATP [cytosol] + Phosphate [extracellular space] -> 2 Phosphate [cytosol] + H+ [cytosol] + ADP [cytosol]
   Genes: EGBHEG_03140 or EGBHEG_05660 or EGBHEG_07195 or EGBHEG_07345 or EGBHEG_09485 or EGBHEG_10440 or EGBHEG_10535 or EGBHEG_17855 or EGBHEG_19315 or EGBHEG_25930

NA-F0F1ATPSYN
1. ATP phosphohydrolase (protein-secreting), EC 7.1.2.2, 3.6.3.14
   H2O + ATP -> Phosphate + H+ + ADP  (cytosol)
   Genes: ((EGBHEG_10040 or EGBHEG_24765) and EGBHEG_24755) or EGBHEG_01105 or EGBHEG_01705 or EGBHEG_01710 or EGBHEG_01790 or EGBHEG_01925 or EGBHEG_01930 or EGBHEG_03140 or EGBHEG_05205 or EGBHEG_05210 or EGBHEG_05660 or EGBHEG_07195 or EGBHEG_07350 or EGBHEG_09485 or EGBHEG_10535 or EGBHEG_13500 or EGBHEG_13505 or EGBHEG_15055 or EGBHEG_15060 or EGBHEG_15100 or EGBHEG_15105 or EGBHEG_16305 or EGBHEG_16310 or EGBHEG_17855 or EGBHEG_18725 or EGBHEG_19315
2. Na+ F1FO ATP synthase, EC 7.2.2.1, 3.6.3.15
   Phosphate [cytosol] + H+ [cytosol] + ADP [cytosol] + 4 Na+ [extracellular space] -> H2O [cytosol] + ATP [cytosol] + 4 Na+ [cytosol]
   Genes: (EGBHEG_10040 or EGBHEG_24765) and EGBHEG_24755

iron reduction and absorption
1. Fe2+:NAD+ oxidoreductase, EC 1.16.1.7
   NADH + 2 fe3 -> H+ + NAD + 2 Fe2+  (cytosol)

L-glutamate biosynthesis IV
1. L-glutamate:NAD+ oxidoreductase (transaminating), EC 1.4.1.14
   NAD + 2 L-Glutamate <-> H+ + NADH + 2-Oxoglutarate + L-Glutamine  (cytosol)
   Genes: (EGBHEG_00395 or EGBHEG_01145 or EGBHEG_02130 or EGBHEG_10375 or EGBHEG_12370 or EGBHEG_13010 or EGBHEG_20880 or EGBHEG_26135) and EGBHEG_10370

ascorbate recycling (cytosolic)
1. NADH:monodehydroascorbate oxidoreductase, EC 1.6.5.4
   3 H+ + NADH + 2 Ascorbate radical -> NAD + 2 L-Ascorbate  (cytosol)
   Genes: EGBHEG_02510

L-glutamine degradation II
1. L-Glutamate:NADP+ oxidoreductase (transaminating), EC 1.4.1.13, 2.6.1.53
   H+ + 2-Oxoglutarate + L-Glutamine + NADPH -> 2 L-Glutamate + NADP  (cytosol)
   Genes: (EGBHEG_00395 or EGBHEG_01145 or EGBHEG_02130 or EGBHEG_10375 or EGBHEG_12370 or EGBHEG_13010 or EGBHEG_20880 or EGBHEG_26135) and EGBHEG_10370

cyanate degradation
1. carbonate hydro-lyase (carbon-dioxide-forming), EC 4.2.1.1
   H+ + H2CO3 <-> H2O + CO2  (cytosol)
   Genes: EGBHEG_02485 and EGBHEG_02490 and EGBHEG_02515

CO2 fixation into oxaloacetate (anaplerotic)
1. carbonate hydro-lyase (carbon-dioxide-forming), EC 4.2.1.1
   H+ + H2CO3 <-> H2O + CO2  (cytosol)
   Genes: EGBHEG_02485 and EGBHEG_02490 and EGBHEG_02515
2. phosphate:oxaloacetate carboxy-lyase (adding phosphate;phosphoenolpyruvate-forming), EC 4.1.1.31
   H2O + CO2 + Phosphoenolpyruvate -> Phosphate + H+ + Oxaloacetate  (cytosol)

guadinomine B biosynthesis
1. Carbon-dioxide:ammonia ligase (ADP-forming,carbamate-phosphorylating), EC 6.3.4.16, 2.7.2.5
   H2O + CO2 + NH3 + 2 ATP -> Phosphate + 3 H+ + 2 ADP + Carbamoylphosphate  (cytosol)
   Genes: EGBHEG_23000

flavin biosynthesis IV (mammalian)
1. ATP:riboflavin 5'-phosphotransferase, EC 2.7.1.26
   Riboflavin + ATP -> H+ + ADP + FMN  (cytosol)
   Genes: EGBHEG_19700
2. ATP:FMN adenylyltransferase, EC 2.7.7.2
   ATP + FMN <-> PPi + FAD  (cytosol)
   Genes: EGBHEG_19700

L-methionine degradation I (to L-homocysteine)
1. ATP:L-methionine S-adenosyltransferase, EC 2.5.1.6, 2.4.2.13
   H2O + ATP + L-Methionine -> PPi + Phosphate + H+ + S-Adenosyl-L-methionine  (cytosol)
   Genes: EGBHEG_24850
2. ATP:L-selenomethione S-adenosyltransferase, EC 2.5.1.6, 2.4.2.13
   H2O + ATP + Selenomethionine -> PPi + Phosphate + H+ + Se-Adenosylselenomethionine  (cytosol)
   Genes: EGBHEG_24850

2'-deoxymugineic acid phytosiderophore biosynthesis
1. ATP:L-methionine S-adenosyltransferase, EC 2.5.1.6, 2.4.2.13
   H2O + ATP + L-Methionine -> PPi + Phosphate + H+ + S-Adenosyl-L-methionine  (cytosol)
   Genes: EGBHEG_24850
2. ATP:L-selenomethione S-adenosyltransferase, EC 2.5.1.6, 2.4.2.13
   H2O + ATP + Selenomethionine -> PPi + Phosphate + H+ + Se-Adenosylselenomethionine  (cytosol)
   Genes: EGBHEG_24850

S-adenosyl-L-methionine biosynthesis
1. ATP:L-methionine S-adenosyltransferase, EC 2.5.1.6, 2.4.2.13
   H2O + ATP + L-Methionine -> PPi + Phosphate + H+ + S-Adenosyl-L-methionine  (cytosol)
   Genes: EGBHEG_24850
2. ATP:L-selenomethione S-adenosyltransferase, EC 2.5.1.6, 2.4.2.13
   H2O + ATP + Selenomethionine -> PPi + Phosphate + H+ + Se-Adenosylselenomethionine  (cytosol)
   Genes: EGBHEG_24850

spermine biosynthesis
1. S-adenosyl-L-methionine carboxy-lyase [(5-deoxy-5-adenosyl)(3-aminopropyl)methylsulfonium-forming], EC 4.1.1.50
   H+ + S-Adenosyl-L-methionine -> CO2 + S-Adenosylmethioninamine  (cytosol)
   Genes: EGBHEG_09230
2. S-adenosylmethioninamine:spermidine 3-aminopropyltransferase, EC 2.5.1.16
   S-Adenosylmethioninamine + Spermidine <-> H+ + 5-Methylthioadenosine + Spermine  (cytosol)
   Genes: EGBHEG_09240

aminopropylcadaverine biosynthesis
1. S-adenosyl-L-methionine carboxy-lyase [(5-deoxy-5-adenosyl)(3-aminopropyl)methylsulfonium-forming], EC 4.1.1.50
   H+ + S-Adenosyl-L-methionine -> CO2 + S-Adenosylmethioninamine  (cytosol)
   Genes: EGBHEG_09230
2. L-lysine carboxy-lyase (cadaverine-forming), EC 4.1.1.18
   H+ + L-Lysine -> CO2 + Cadaverine  (cytosol)

spermidine biosynthesis III
1. S-adenosyl-L-methionine carboxy-lyase [(5-deoxy-5-adenosyl)(3-aminopropyl)methylsulfonium-forming], EC 4.1.1.50
   H+ + S-Adenosyl-L-methionine -> CO2 + S-Adenosylmethioninamine  (cytosol)
   Genes: EGBHEG_09230
2. L-arginine carboxy-lyase (agmatine-forming), EC 4.1.1.19
   H+ + L-Arginine -> CO2 + Agmatine  (cytosol)
   Genes: EGBHEG_09235 or EGBHEG_10640

L-lactaldehyde degradation (aerobic)
1. Pyruvaldehyde:NAD+ oxidoreductase, EC 1.2.1.22
   H2O + NAD + 2-Oxopropanal -> 2 H+ + Pyruvate + NADH  (cytosol)
   Genes: EGBHEG_04120 or EGBHEG_26430 or EGBHEG_26450
2. (S)-lactaldehyde:NAD+ oxidoreductase, EC 1.2.1.21
   H2O + NAD + L-Lactaldehyde -> 2 H+ + NADH + L-Lactate  (cytosol)
   Genes: EGBHEG_04120 or EGBHEG_26430 or EGBHEG_26450

methylglyoxal degradation VII
1. Pyruvaldehyde:NAD+ oxidoreductase, EC 1.2.1.22
   H2O + NAD + 2-Oxopropanal -> 2 H+ + Pyruvate + NADH  (cytosol)
   Genes: EGBHEG_04120 or EGBHEG_26430 or EGBHEG_26450
2. (R)-Lactaldehyde:NAD+ 2-oxidoreductase, EC 1.2.1.47
   H2O + NAD + D-Lactaldehyde -> 2 H+ + NADH + D-Lactate  (cytosol)
   Genes: EGBHEG_04120 or EGBHEG_26430 or EGBHEG_26450

L-malate degradation II
1. (S)-malate:NAD+ oxidoreductase (decarboxylating), EC 1.1.1.38
   NAD + L-Malate -> CO2 + Pyruvate + NADH  (cytosol)
   Genes: EGBHEG_11270 or EGBHEG_11775
2. oxaloacetate carboxy-lyase (pyruvate-forming), EC 1.1.1.40
   H+ + Oxaloacetate -> CO2 + Pyruvate  (cytosol)
   Genes: EGBHEG_06090 or EGBHEG_11270 or EGBHEG_11775

D-malate degradation
1. (R)-Malate:NAD+ oxidoreductase (decarboxylating), EC 1.1.1.83
   NAD + D-Malate -> CO2 + Pyruvate + NADH  (cytosol)
   Genes: EGBHEG_23940

gentisate degradation II
1. (R)-Malate:NAD+ oxidoreductase (decarboxylating), EC 1.1.1.83
   NAD + D-Malate -> CO2 + Pyruvate + NADH  (cytosol)
   Genes: EGBHEG_23940

methylgallate degradation
1. oxaloacetate carboxy-lyase (pyruvate-forming), EC 1.1.1.40
   H+ + Oxaloacetate -> CO2 + Pyruvate  (cytosol)
   Genes: EGBHEG_06090 or EGBHEG_11270 or EGBHEG_11775
2. D-4-Hydroxy-2-oxoglutarate glyoxylate-lyase, EC 4.1.2.55, 4.1.2.14
   (2R)-2-hydroxy-4-oxopentanedioate <-> Pyruvate + Glyoxalate  (cytosol)
   Genes: EGBHEG_06090

hypoglycin biosynthesis
1. L-serine ammonia-lyase, EC 4.3.1.17, 4.2.1.13
   L-Serine -> Pyruvate + NH3  (cytosol)
   Genes: EGBHEG_08835 and EGBHEG_08840
2. L-threonine ammonia-lyase (2-oxobutanoate-forming), EC 4.3.1.19, 4.2.1.16
   L-Threonine -> NH3 + 2-Oxobutyrate  (cytosol)
   Genes: EGBHEG_21715

acetate and ATP formation from acetyl-CoA I
1. acetyl-CoA:phosphate acetyltransferase, EC 2.3.1.8
   Phosphate + Acetyl-CoA <-> CoA + Acetylphosphate  (cytosol)
   Genes: EGBHEG_19485
2. ATP:acetate phosphotransferase, EC 2.7.2.1
   ATP + Acetate <-> ADP + Acetylphosphate  (cytosol)
   Genes: EGBHEG_19490

sulfoacetaldehyde degradation I
1. acetyl-CoA:phosphate acetyltransferase, EC 2.3.1.8
   Phosphate + Acetyl-CoA <-> CoA + Acetylphosphate  (cytosol)
   Genes: EGBHEG_19485
2. acetyl-phosphate:sulfite S-acetyltransferase (acyl-phosphate hydrolysing, 2-oxoethyl-forming), EC 2.3.3.15, 4.4.1.12
   Phosphate + Sulfoacetaldehyde -> Acetylphosphate + Sulfite  (cytosol)
   Genes: EGBHEG_04425 or EGBHEG_05630 or EGBHEG_23935

pyruvate fermentation to acetate II
1. acetyl-CoA:phosphate acetyltransferase, EC 2.3.1.8
   Phosphate + Acetyl-CoA <-> CoA + Acetylphosphate  (cytosol)
   Genes: EGBHEG_19485
2. ATP:acetate phosphotransferase, EC 2.7.2.1
   ATP + Acetate <-> ADP + Acetylphosphate  (cytosol)
   Genes: EGBHEG_19490

L-glutamate biosynthesis II
1. L-Glutamate:NADP+ oxidoreductase (deaminating), EC 1.4.1.4
   H2O + L-Glutamate + NADP <-> H+ + NH3 + 2-Oxoglutarate + NADPH  (cytosol)
   Genes: (EGBHEG_00395 or EGBHEG_01145 or EGBHEG_02130 or EGBHEG_10375 or EGBHEG_12370 or EGBHEG_13010 or EGBHEG_20880 or EGBHEG_26135) and EGBHEG_10370

L-glutamate biosynthesis III
1. L-Glutamate:NADP+ oxidoreductase (deaminating), EC 1.4.1.4
   H2O + L-Glutamate + NADP <-> H+ + NH3 + 2-Oxoglutarate + NADPH  (cytosol)
   Genes: (EGBHEG_00395 or EGBHEG_01145 or EGBHEG_02130 or EGBHEG_10375 or EGBHEG_12370 or EGBHEG_13010 or EGBHEG_20880 or EGBHEG_26135) and EGBHEG_10370

L-glutamate degradation X
1. L-Glutamate:NADP+ oxidoreductase (deaminating), EC 1.4.1.4
   H2O + L-Glutamate + NADP <-> H+ + NH3 + 2-Oxoglutarate + NADPH  (cytosol)
   Genes: (EGBHEG_00395 or EGBHEG_01145 or EGBHEG_02130 or EGBHEG_10375 or EGBHEG_12370 or EGBHEG_13010 or EGBHEG_20880 or EGBHEG_26135) and EGBHEG_10370

5-oxo-L-proline metabolism
1. 5-oxo-L-proline amidohydrolase (ATP-hydrolysing), EC 3.5.2.9
   2 H2O + ATP + 5-Oxoproline -> Phosphate + H+ + ADP + L-Glutamate  (cytosol)
   Genes: EGBHEG_05635

L-glutamine degradation I
1. L-Glutamine amidohydrolase, EC 3.5.1.38, 3.5.1.2
   H2O + L-Glutamine -> NH3 + L-Glutamate  (cytosol)
   Genes: (EGBHEG_09965 or EGBHEG_20295) and EGBHEG_11540
2. D-Glutamine amidohydrolase, EC 3.5.1.38, 3.5.1.2
   H2O + D-Glutamine -> NH3 + D-Glutamate  (cytosol)
   Genes: (EGBHEG_09965 or EGBHEG_20295) and EGBHEG_11540

L-glutamate biosynthesis I
1. L-Glutamine amidohydrolase, EC 3.5.1.38, 3.5.1.2
   H2O + L-Glutamine -> NH3 + L-Glutamate  (cytosol)
   Genes: (EGBHEG_09965 or EGBHEG_20295) and EGBHEG_11540
2. D-Glutamine amidohydrolase, EC 3.5.1.38, 3.5.1.2
   H2O + D-Glutamine -> NH3 + D-Glutamate  (cytosol)
   Genes: (EGBHEG_09965 or EGBHEG_20295) and EGBHEG_11540

trans-4-hydroxy-L-proline degradation II
1. 2,5-dioxopentanoate:NADP+ 5-oxidoreductase, EC 1.2.1.3, 1.1.1.70
   H2O + NADP + 2,5-Dioxopentanoate <-> 2 H+ + 2-Oxoglutarate + NADPH  (cytosol)
   Genes: EGBHEG_04120 or EGBHEG_26430 or EGBHEG_26450

L-arabinose degradation III
1. 2,5-dioxopentanoate:NADP+ 5-oxidoreductase, EC 1.2.1.3, 1.1.1.70
   H2O + NADP + 2,5-Dioxopentanoate <-> 2 H+ + 2-Oxoglutarate + NADPH  (cytosol)
   Genes: EGBHEG_04120 or EGBHEG_26430 or EGBHEG_26450
2. L-Arabinonate hydro-lyase, EC 4.2.1.25
   L-Arabinonate -> H2O + 2-Dehydro-3-deoxy-L-pentonate  (cytosol)
   Genes: EGBHEG_10775 or EGBHEG_10935 or EGBHEG_21435

D-arabinose degradation III
1. 2,5-dioxopentanoate:NADP+ 5-oxidoreductase, EC 1.2.1.3, 1.1.1.70
   H2O + NADP + 2,5-Dioxopentanoate <-> 2 H+ + 2-Oxoglutarate + NADPH  (cytosol)
   Genes: EGBHEG_04120 or EGBHEG_26430 or EGBHEG_26450
2. D-Arabinonate hydro-lyase, EC 4.2.1.5
   D-Arabinonate -> H2O + 2-Dehydro-3-deoxy-D-xylonate  (cytosol)
   Genes: EGBHEG_06890

D-galacturonate degradation II
1. 5-Dehydro-4-deoxy-D-glucarate hydro-lyase (decarboxylating), EC 4.2.1.41
   H+ + 5-Dehydro-4-deoxy-D-glucarate -> H2O + CO2 + 2,5-Dioxopentanoate  (cytosol)
2. 2,5-dioxopentanoate:NADP+ 5-oxidoreductase, EC 1.2.1.3, 1.1.1.70
   H2O + NADP + 2,5-Dioxopentanoate <-> 2 H+ + 2-Oxoglutarate + NADPH  (cytosol)
   Genes: EGBHEG_04120 or EGBHEG_26430 or EGBHEG_26450

D-glucarate degradation II
1. 5-Dehydro-4-deoxy-D-glucarate hydro-lyase (decarboxylating), EC 4.2.1.41
   H+ + 5-Dehydro-4-deoxy-D-glucarate -> H2O + CO2 + 2,5-Dioxopentanoate  (cytosol)
2. 2,5-dioxopentanoate:NADP+ 5-oxidoreductase, EC 1.2.1.3, 1.1.1.70
   H2O + NADP + 2,5-Dioxopentanoate <-> 2 H+ + 2-Oxoglutarate + NADPH  (cytosol)
   Genes: EGBHEG_04120 or EGBHEG_26430 or EGBHEG_26450

D-glucuronate degradation II
1. 5-Dehydro-4-deoxy-D-glucarate hydro-lyase (decarboxylating), EC 4.2.1.41
   H+ + 5-Dehydro-4-deoxy-D-glucarate -> H2O + CO2 + 2,5-Dioxopentanoate  (cytosol)
2. 2,5-dioxopentanoate:NADP+ 5-oxidoreductase, EC 1.2.1.3, 1.1.1.70
   H2O + NADP + 2,5-Dioxopentanoate <-> 2 H+ + 2-Oxoglutarate + NADPH  (cytosol)
   Genes: EGBHEG_04120 or EGBHEG_26430 or EGBHEG_26450

D-xylose degradation III
1. 2,5-dioxopentanoate:NADP+ 5-oxidoreductase, EC 1.2.1.3, 1.1.1.70
   H2O + NADP + 2,5-Dioxopentanoate <-> 2 H+ + 2-Oxoglutarate + NADPH  (cytosol)
   Genes: EGBHEG_04120 or EGBHEG_26430 or EGBHEG_26450
2. D-Xylonate hydro-lyase, EC 4.2.1.82
   D-Xylonate -> H2O + 2-Dehydro-3-deoxy-D-xylonate  (cytosol)
   Genes: EGBHEG_10775 or EGBHEG_10935 or EGBHEG_21435

L-lyxonate degradation
1. 2,5-dioxopentanoate:NADP+ 5-oxidoreductase, EC 1.2.1.3, 1.1.1.70
   H2O + NADP + 2,5-Dioxopentanoate <-> 2 H+ + 2-Oxoglutarate + NADPH  (cytosol)
   Genes: EGBHEG_04120 or EGBHEG_26430 or EGBHEG_26450

D-xylose degradation V
1. 2,5-dioxopentanoate:NADP+ 5-oxidoreductase, EC 1.2.1.3, 1.1.1.70
   H2O + NADP + 2,5-Dioxopentanoate <-> 2 H+ + 2-Oxoglutarate + NADPH  (cytosol)
   Genes: EGBHEG_04120 or EGBHEG_26430 or EGBHEG_26450
2. D-Xylonate hydro-lyase, EC 4.2.1.82
   D-Xylonate -> H2O + 2-Dehydro-3-deoxy-D-xylonate  (cytosol)
   Genes: EGBHEG_10775 or EGBHEG_10935 or EGBHEG_21435

FeMo cofactor biosynthesis
1. acetyl-CoA:2-oxoglutarate C-acetyltransferase (thioester-hydrolysing, carboxymethyl forming), EC 2.3.3.14, 4.1.3.21
   H+ + CoA + Homocitrate <-> H2O + 2-Oxoglutarate + Acetyl-CoA  (cytosol)
   Genes: EGBHEG_01335 or EGBHEG_22810

oxalate degradation IV
1. oxalate:oxygen oxidoreductase, EC 1.2.3.4
   2 H+ + O2 + Oxalate -> 2 CO2 + H2O2  (cytosol)
   Genes: EGBHEG_24765

UDP-alpha-D-glucuronate biosynthesis (from UDP-glucose)
1. UDP-glucose:NAD+ 6-oxidoreductase, EC 1.1.1.22
   H2O + 2 NAD + UDP-glucose <-> 3 H+ + 2 NADH + UDPglucuronate  (cytosol)
   Genes: EGBHEG_07430 or EGBHEG_19005

teichuronic acid biosynthesis (B. subtilis 168)
1. UDP-glucose:NAD+ 6-oxidoreductase, EC 1.1.1.22
   H2O + 2 NAD + UDP-glucose <-> 3 H+ + 2 NADH + UDPglucuronate  (cytosol)
   Genes: EGBHEG_07430 or EGBHEG_19005
2. UDP-N-acetyl-D-glucosamine 4-epimerase, EC 5.1.3.2
   UDP-N-acetylglucosamine <-> UDP-N-acetyl-D-galactosamine  (cytosol)
   Genes: EGBHEG_07370 or EGBHEG_09190 or EGBHEG_19010

glycine degradation (Stickland reaction)
1. ATP:acetate phosphotransferase, EC 2.7.2.1
   ATP + Acetate <-> ADP + Acetylphosphate  (cytosol)
   Genes: EGBHEG_19490

glycine biosynthesis III
1. L-Alanine:glyoxylate aminotransferase, EC 2.6.1.44
   Glyoxalate + L-Alanine -> Pyruvate + Glycine  (cytosol)
   Genes: EGBHEG_00955 or EGBHEG_09505 or EGBHEG_26590

L-alanine degradation I
1. alanine racemase, EC 5.1.1.10, 5.1.1.1
   L-Alanine <-> D-Alanine  (cytosol)
   Genes: EGBHEG_02790 or EGBHEG_05020 or EGBHEG_10845

ansatrienin biosynthesis
1. alanine racemase, EC 5.1.1.10, 5.1.1.1
   L-Alanine <-> D-Alanine  (cytosol)
   Genes: EGBHEG_02790 or EGBHEG_05020 or EGBHEG_10845

PWY-8072
1. alanine racemase, EC 5.1.1.10, 5.1.1.1
   L-Alanine <-> D-Alanine  (cytosol)
   Genes: EGBHEG_02790 or EGBHEG_05020 or EGBHEG_10845

UDP-N-acetyl-D-galactosamine biosynthesis I
1. UDP-N-acetyl-D-glucosamine 4-epimerase, EC 5.1.3.2
   UDP-N-acetylglucosamine <-> UDP-N-acetyl-D-galactosamine  (cytosol)
   Genes: EGBHEG_07370 or EGBHEG_09190 or EGBHEG_19010

UDP-2,3-diacetamido-2,3-dideoxy-alpha-D-mannuronate biosynthesis
1. UDP-N-acetyl-D-glucosamine:NAD+ 6-oxidoreductase, EC 1.1.1.136
   H2O + 2 NAD + UDP-N-acetylglucosamine <-> 3 H+ + 2 NADH + UDP-N-acetyl-D-glucosaminouronate  (cytosol)
   Genes: EGBHEG_06705

UDP-N-acetyl-alpha-D-galactosaminuronate biosynthesis
1. UDP-N-acetyl-D-glucosamine:NAD+ 6-oxidoreductase, EC 1.1.1.136
   H2O + 2 NAD + UDP-N-acetylglucosamine <-> 3 H+ + 2 NADH + UDP-N-acetyl-D-glucosaminouronate  (cytosol)
   Genes: EGBHEG_06705

PWY0-1601
1. L-lysine carboxy-lyase (cadaverine-forming), EC 4.1.1.18
   H+ + L-Lysine -> CO2 + Cadaverine  (cytosol)

lupanine biosynthesis
1. L-lysine carboxy-lyase (cadaverine-forming), EC 4.1.1.18
   H+ + L-Lysine -> CO2 + Cadaverine  (cytosol)

desferrioxamine E biosynthesis
1. L-lysine carboxy-lyase (cadaverine-forming), EC 4.1.1.18
   H+ + L-Lysine -> CO2 + Cadaverine  (cytosol)

desferrioxamine B biosynthesis
1. L-lysine carboxy-lyase (cadaverine-forming), EC 4.1.1.18
   H+ + L-Lysine -> CO2 + Cadaverine  (cytosol)

bisucaberin biosynthesis
1. L-lysine carboxy-lyase (cadaverine-forming), EC 4.1.1.18
   H+ + L-Lysine -> CO2 + Cadaverine  (cytosol)

3-dehydroquinate biosynthesis II (archaea)
1. ATP:L-aspartate 4-phosphotransferase, EC 2.7.2.4
   ATP + L-Aspartate <-> ADP + 4-Phospho-L-aspartate  (cytosol)
   Genes: EGBHEG_19725
2. L-Aspartate-4-semialdehyde:NADP+ oxidoreductase (phosphorylating), EC 1.2.1.11
   Phosphate + NADP + L-Aspartate4-semialdehyde <-> H+ + NADPH + 4-Phospho-L-aspartate  (cytosol)
   Genes: EGBHEG_00225 or EGBHEG_25425

spermidine biosynthesis II
1. ATP:L-aspartate 4-phosphotransferase, EC 2.7.2.4
   ATP + L-Aspartate <-> ADP + 4-Phospho-L-aspartate  (cytosol)
   Genes: EGBHEG_19725
2. L-Aspartate-4-semialdehyde:NADP+ oxidoreductase (phosphorylating), EC 1.2.1.11
   Phosphate + NADP + L-Aspartate4-semialdehyde <-> H+ + NADPH + 4-Phospho-L-aspartate  (cytosol)
   Genes: EGBHEG_00225 or EGBHEG_25425

grixazone biosynthesis
1. ATP:L-aspartate 4-phosphotransferase, EC 2.7.2.4
   ATP + L-Aspartate <-> ADP + 4-Phospho-L-aspartate  (cytosol)
   Genes: EGBHEG_19725
2. L-Aspartate-4-semialdehyde:NADP+ oxidoreductase (phosphorylating), EC 1.2.1.11
   Phosphate + NADP + L-Aspartate4-semialdehyde <-> H+ + NADPH + 4-Phospho-L-aspartate  (cytosol)
   Genes: EGBHEG_00225 or EGBHEG_25425

L-methionine biosynthesis IV
1. ATP:L-aspartate 4-phosphotransferase, EC 2.7.2.4
   ATP + L-Aspartate <-> ADP + 4-Phospho-L-aspartate  (cytosol)
   Genes: EGBHEG_19725
2. L-Aspartate-4-semialdehyde:NADP+ oxidoreductase (phosphorylating), EC 1.2.1.11
   Phosphate + NADP + L-Aspartate4-semialdehyde <-> H+ + NADPH + 4-Phospho-L-aspartate  (cytosol)
   Genes: EGBHEG_00225 or EGBHEG_25425

cremeomycin biosynthesis
1. ATP:L-aspartate 4-phosphotransferase, EC 2.7.2.4
   ATP + L-Aspartate <-> ADP + 4-Phospho-L-aspartate  (cytosol)
   Genes: EGBHEG_19725
2. L-Aspartate-4-semialdehyde:NADP+ oxidoreductase (phosphorylating), EC 1.2.1.11
   Phosphate + NADP + L-Aspartate4-semialdehyde <-> H+ + NADPH + 4-Phospho-L-aspartate  (cytosol)
   Genes: EGBHEG_00225 or EGBHEG_25425

PWY-6559-2
1. ATP:L-aspartate 4-phosphotransferase, EC 2.7.2.4
   ATP + L-Aspartate <-> ADP + 4-Phospho-L-aspartate  (cytosol)
   Genes: EGBHEG_19725
2. L-Aspartate-4-semialdehyde:NADP+ oxidoreductase (phosphorylating), EC 1.2.1.11
   Phosphate + NADP + L-Aspartate4-semialdehyde <-> H+ + NADPH + 4-Phospho-L-aspartate  (cytosol)
   Genes: EGBHEG_00225 or EGBHEG_25425

L-asparagine biosynthesis I
1. L-Aspartate:ammonia ligase (AMP-forming), EC 6.3.5.4
   NH3 + ATP + L-Aspartate -> PPi + 2 H+ + AMP + L-Asparagine  (cytosol)
   Genes: EGBHEG_18660
2. L-aspartate:L-glutamine amido-ligase (AMP-forming), EC 6.3.5.4
   H2O + ATP + L-Glutamine + L-Aspartate -> PPi + 2 H+ + L-Glutamate + AMP + L-Asparagine  (cytosol)
   Genes: EGBHEG_18660

L-asparagine biosynthesis II
1. L-Aspartate:ammonia ligase (AMP-forming), EC 6.3.5.4
   NH3 + ATP + L-Aspartate -> PPi + 2 H+ + AMP + L-Asparagine  (cytosol)
   Genes: EGBHEG_18660

L-asparagine degradation I
1. L-Asparagine amidohydrolase, EC 3.5.1.1
   H2O + L-Asparagine -> NH3 + L-Aspartate  (cytosol)
   Genes: EGBHEG_03145

PWY-8402
1. L-Asparagine amidohydrolase, EC 3.5.1.1
   H2O + L-Asparagine -> NH3 + L-Aspartate  (cytosol)
   Genes: EGBHEG_03145

L-glutamate degradation IX (via 4-aminobutanoate)
1. L-aspartate 1-carboxy-lyase (beta-alanine-forming), EC 4.1.1.11
   H+ + L-Aspartate -> CO2 + beta-Alanine  (cytosol)
   Genes: EGBHEG_04380
2. 3-Sulfo-L-alanine carboxy-lyase (taurine-forming), EC 4.1.1.29
   H+ + L-Cysteate -> CO2 + Taurine  (cytosol)
   Genes: EGBHEG_19380

beta-alanine biosynthesis III
1. L-aspartate 1-carboxy-lyase (beta-alanine-forming), EC 4.1.1.11
   H+ + L-Aspartate -> CO2 + beta-Alanine  (cytosol)
   Genes: EGBHEG_04380

PWY-8419
1. L-Aspartate ammonia-lyase, EC 4.3.1.1
   L-Aspartate -> NH3 + Fumarate  (cytosol)
   Genes: EGBHEG_02865 or EGBHEG_15415 or EGBHEG_15620

glutathione biosynthesis
1. L-Glutamate:L-cysteine gamma-ligase (ADP-forming), EC 6.3.2.2
   ATP + L-Glutamate + L-Cysteine -> Phosphate + H+ + ADP + gamma-Glutamylcysteine  (cytosol)
   Genes: EGBHEG_00560
2. gamma-L-Glutamyl-L-cysteine:glycine ligase (ADP-forming), EC 6.3.2.3
   ATP + Glycine + gamma-Glutamylcysteine -> Phosphate + H+ + ADP + GSH  (cytosol)
   Genes: EGBHEG_00560

ophthalmate biosynthesis
1. L-Glutamate:L-cysteine gamma-ligase (ADP-forming), EC 6.3.2.2
   ATP + L-Glutamate + L-Cysteine -> Phosphate + H+ + ADP + gamma-Glutamylcysteine  (cytosol)
   Genes: EGBHEG_00560
2. gamma-L-Glutamyl-L-cysteine:glycine ligase (ADP-forming), EC 6.3.2.3
   ATP + Glycine + gamma-Glutamylcysteine -> Phosphate + H+ + ADP + GSH  (cytosol)
   Genes: EGBHEG_00560

sulfate activation for sulfonation
1. ATP:sulfate adenylyltransferase, EC 2.7.7.4
   ATP + Sulfate <-> PPi + APS  (cytosol)
   Genes: EGBHEG_10455 and EGBHEG_10460
2. ATP:selenate adenylyltransferase, EC 2.7.7.4
   ATP + Selenate -> PPi + H+ + Adenylylselenate  (cytosol)
   Genes: EGBHEG_10455 and EGBHEG_10460